# Arginine and proline metabolism - Mycobacterium tuberculosis BT2
KEGG pathway mtuu00330
Organism: Mycobacterium tuberculosis BT2 (Prokaryotes > Bacteria > Actinomycetota > Mycobacterium)
The steps and any description are KEGG's general ones. This genome's genes are matched to them by orthology.
Class: Metabolism > Amino acid metabolism

Proline metabolism (module M00972, complete in this genome)
1. L-Ornithine <=> L-Glutamate 5-semialdehyde. L-Ornithine + 2-Oxoglutarate <=> L-Glutamate 5-semialdehyde + L-Glutamate (R00667, EC 2.6.1.13). Catalysed by ornithine--oxo-acid transaminase: rocD1 (HKBT2_2450).
2. L-Glutamate 5-semialdehyde <=> (S)-1-Pyrroline-5-carboxylate. L-Glutamate 5-semialdehyde <=> (S)-1-Pyrroline-5-carboxylate + H2O (R03314). Non-enzymatic.
3. (S)-1-Pyrroline-5-carboxylate <=> L-Proline. L-Proline + NAD+ <=> (S)-1-Pyrroline-5-carboxylate + NADH + H+ (R01248, EC 1.5.1.2). Catalysed by pyrroline-5-carboxylate reductase: proC (HKBT2_0521). Alternatively: L-Proline + NADP+ <=> (S)-1-Pyrroline-5-carboxylate + NADPH + H+ (R01251, EC 1.5.1.2). Catalysed by pyrroline-5-carboxylate reductase: proC.
4. L-Proline => (S)-1-Pyrroline-5-carboxylate. L-Proline + Quinone <=> (S)-1-Pyrroline-5-carboxylate + Hydroquinone (R01253, EC 1.5.5.2). Catalysed by proline dehydrogenase: HKBT2_1270.

Proline biosynthesis, glutamate => proline (module M00015, complete in this genome)
1. L-Glutamate => L-Glutamyl 5-phosphate. ATP + L-Glutamate <=> ADP + L-Glutamyl 5-phosphate (R00239, EC 2.7.2.11). Catalysed by glutamate 5-kinase: proB (HKBT2_2581).
2. L-Glutamyl 5-phosphate => L-Glutamate 5-semialdehyde. L-Glutamate 5-semialdehyde + Orthophosphate + NADP+ <=> L-Glutamyl 5-phosphate + NADPH + H+ (R03313, EC 1.2.1.41). Catalysed by glutamate-5-semialdehyde dehydrogenase: proA (HKBT2_2565).
3. L-Glutamate 5-semialdehyde <=> (S)-1-Pyrroline-5-carboxylate. L-Glutamate 5-semialdehyde <=> (S)-1-Pyrroline-5-carboxylate + H2O (R03314). Non-enzymatic.
4. (S)-1-Pyrroline-5-carboxylate <=> L-Proline. Reaction R01251 (proC), as in step 3 of module M00972.

GABA biosynthesis, eukaryotes, putrescine => GABA (module M00135, partly present)
1. Putrescine => N-Acetylputrescine. Reaction R01156. No gene is listed for this step.
2. N-Acetylputrescine => N4-Acetylaminobutanal. N-Acetylputrescine + H2O + Oxygen <=> N4-Acetylaminobutanal + Ammonia + Hydrogen peroxide (R04025, EC 1.4.3.4). Catalysed by monoamine oxidase: aofH (HKBT2_3340).
3. N4-Acetylaminobutanal => 4-Acetamidobutanoate. N4-Acetylaminobutanal + NAD+ + H2O <=> 4-Acetamidobutanoate + NADH + H+ (R05050, EC 1.2.1.3). Catalysed by aldehyde dehydrogenase (NAD+): HKBT2_0158, HKBT2_0239, aldA (HKBT2_0808).
4. 4-Acetamidobutanoate => 4-Aminobutanoate. Reaction R01987. No gene is listed for this step.

Further reactions
* S-Adenosylmethioninamine + Putrescine => Spermidine. S-Adenosylmethioninamine + Putrescine <=> 5'-Methylthioadenosine + Spermidine (R01920, EC 2.5.1.16). Catalysed by spermidine synthase: speE (HKBT2_2746).
* L-Glutamate 5-semialdehyde => L-Glutamate. L-Glutamate 5-semialdehyde + NADP+ + H2O <=> L-Glutamate + NADPH + H+ (R13148, EC 1.2.1.88). Catalysed by 1-pyrroline-5-carboxylate dehydrogenase: rocA (HKBT2_1269).
* L-Arginine => L-Ornithine. L-Arginine + 2 H2O <=> L-Ornithine + CO2 + 2 Ammonia (R13308, EC 3.5.3.27). Catalysed by arginine dihydrolase: HKBT2_2451.
* 4-Guanidinobutanamide => 4-Guanidinobutanoate. 4-Guanidinobutanamide + H2O <=> 4-Guanidinobutanoate + Ammonia (R03180, EC 3.5.1.4). Catalysed by amidase: amiB2 (HKBT2_1348), amiA2 (HKBT2_2496), amiC (HKBT2_3038), HKBT2_3345, amiD (HKBT2_3571).
* 4-Aminobutyraldehyde => 4-Aminobutanoate. 4-Aminobutyraldehyde + NADP+ + H2O <=> 4-Aminobutanoate + NADPH + H+ (R01986, EC 1.2.1.3). Catalysed by aldehyde dehydrogenase (NAD+): HKBT2_0158, HKBT2_0239, aldA.
* 4-Aminobutyraldehyde => 4-Aminobutanoate. 4-Aminobutyraldehyde + NAD+ + H2O <=> 4-Aminobutanoate + NADH + H+ (R02549, EC 1.2.1.3). Catalysed by aldehyde dehydrogenase (NAD+): HKBT2_0158, HKBT2_0239, aldA.
* L-Glutamate 5-semialdehyde => L-Glutamate. L-Glutamate 5-semialdehyde + NAD+ + H2O <=> L-Glutamate + NADH + H+ (R00245, EC 1.2.1.88). Catalysed by 1-pyrroline-5-carboxylate dehydrogenase: rocA.
* (S)-1-Pyrroline-5-carboxylate => L-Glutamate. (S)-1-Pyrroline-5-carboxylate + NAD+ + 2 H2O <=> L-Glutamate + NADH + H+ (R00707, EC 1.2.1.88). Catalysed by 1-pyrroline-5-carboxylate dehydrogenase: rocA.
* L-1-Pyrroline-3-hydroxy-5-carboxylate => Hydroxyproline. Hydroxyproline + NAD+ <=> L-1-Pyrroline-3-hydroxy-5-carboxylate + NADH + H+ (R03291, EC 1.5.1.2). Catalysed by pyrroline-5-carboxylate reductase: proC.
* L-1-Pyrroline-3-hydroxy-5-carboxylate => Hydroxyproline. Hydroxyproline + NADP+ <=> L-1-Pyrroline-3-hydroxy-5-carboxylate + NADPH + H+ (R03293, EC 1.5.1.2). Catalysed by pyrroline-5-carboxylate reductase: proC.
* L-4-Hydroxyglutamate semialdehyde => L-erythro-4-Hydroxyglutamate. L-erythro-4-Hydroxyglutamate + NADH + H+ <=> L-4-Hydroxyglutamate semialdehyde + NAD+ + H2O (R05051, EC 1.2.1.88). Catalysed by 1-pyrroline-5-carboxylate dehydrogenase: rocA.
* L-1-Pyrroline-3-hydroxy-5-carboxylate => L-erythro-4-Hydroxyglutamate. L-1-Pyrroline-3-hydroxy-5-carboxylate + NAD+ + 2 H2O <=> L-erythro-4-Hydroxyglutamate + NADH + H+ (R04444, EC 1.2.1.88). Catalysed by 1-pyrroline-5-carboxylate dehydrogenase: rocA.
* L-1-Pyrroline-3-hydroxy-5-carboxylate => L-erythro-4-Hydroxyglutamate. L-1-Pyrroline-3-hydroxy-5-carboxylate + NADP+ + 2 H2O <=> L-erythro-4-Hydroxyglutamate + NADPH + H+ (R04445, EC 1.2.1.88). Catalysed by 1-pyrroline-5-carboxylate dehydrogenase: rocA.
* D-Proline => 1-Pyrroline-2-carboxylate. D-Proline + Oxygen <=> 1-Pyrroline-2-carboxylate + Hydrogen peroxide (R02894, EC 1.4.3.3). Catalysed by D-amino-acid oxidase: aao (HKBT2_2004).
* Peptide => L-Proline. Peptide + H2O <=> L-Proline + Peptide (R00135, EC 3.4.11.5). Catalysed by proline iminopeptidase: pip (HKBT2_0883).

Compounds on the reference map, across all species
Peptide; S-Adenosyl-L-methionine; Pyruvate; L-Glutamate; Glyoxylate; L-Arginine; L-Ornithine; Urea; Putrescine; L-Proline; Agmatine; Sarcosine; p-Coumaroyl-CoA; Creatine; Spermidine; 4-Aminobutanoate; Feruloyl-CoA; 5-Aminopentanoate; N-Carbamoylputrescine; L-Aspartate 4-semialdehyde; Nitric oxide; 4-Aminobutyraldehyde; Guanidinoacetate; Spermine; D-Proline; Creatinine; Homocarnosine; 1,3-Diaminopropane; 4-Guanidinobutanoate; N-Carbamoylsarcosine; 5-Amino-2-oxopentanoic acid; S-Adenosylmethioninamine; Hydroxyproline; L-Glutamate 5-semialdehyde; N-Acetyl-L-glutamate 5-semialdehyde; Nopaline; Phosphocreatine; N-Methylhydantoin; 4-Guanidinobutanal; N-Acetylputrescine; 4-Acetamidobutanoate; 4-Guanidinobutanamide; Phosphoguanidinoacetate; L-Glutamyl 5-phosphate; N2-Succinyl-L-arginine; Norspermidine; N2-Succinyl-L-ornithine; 1-Pyrroline-2-carboxylate; 5-Guanidino-2-oxopentanoate; (S)-1-Pyrroline-5-carboxylate; Octopine; L-1-Pyrroline-3-hydroxy-5-carboxylate; trans-3-Hydroxy-L-proline; N-Succinyl-L-glutamate; N-Succinyl-L-glutamate 5-semialdehyde; N(omega)-Hydroxyarginine; N4-Acetylaminobutanal; L-4-Hydroxyglutamate semialdehyde; L-Arginine phosphate; (4R)-4-Hydroxy-2-oxoglutarate; L-erythro-4-Hydroxyglutamate; Feruloylputrescine; gamma-L-Glutamylputrescine; gamma-Glutamyl-gamma-aminobutyraldehyde; 4-(L-gamma-Glutamylamino)butanoate; Carboxyspermidine; Carboxynorspermidine; p-Coumaroylputrescine; cis-3-Hydroxy-L-proline; N1-(3-Aminopropyl)agmatine; N1-[(S)-3-amino-3-carboxypropyl]agmatine

Modules complete in this genome
* Proline biosynthesis, glutamate => proline (M00015)
* Proline degradation, proline => glutamate (M00970)
* Proline metabolism (M00972)

Related pathways
* Citrate cycle (TCA cycle); Arginine biosynthesis; Alanine, aspartate and glutamate metabolism; Glycine, serine and threonine metabolism; Cysteine and methionine metabolism; Lysine degradation; beta-Alanine metabolism; D-Amino acid metabolism; Glutathione metabolism; Glyoxylate and dicarboxylate metabolism; Butanoate metabolism; Pantothenate and CoA biosynthesis
